blankName (saracardoso/Metabolic_Models): Vitamin E metabolism
Organism: Homo sapiens
45 reactions and 55 genes.

- alpha-tocotrienol + H+ + NADPH + O2 -> 13-hydroxy-alpha-tocotrienol + H2O + NADP+ in the cytosol. MAR06426 (EC 1.14.13.30), encoded by CYP4F11 or CYP4F22 or CYP4F2 or CYP4F8 or CYP4F3. PMID 11997390, 10191290, 12368403, 11997390, 10191290, 12368403. MetaNetX MNXR103914.
- 13-hydroxy-alpha-tocotrienol + H+ + 2 NADPH + 2 O2 -> 13-carboxy-alpha-tocotrienol + 3 H2O + 2 NADP+ in the cytosol. MAR06428 (EC 1.14.13.30), encoded by CYP4F11 or CYP4F22 or CYP4F2 or CYP4F8 or CYP4F3. PMID 10191290, 11997390, 12368403, 11997390, 12368403, 10191290. MetaNetX MNXR103886.
- alpha-tocotrienol + H+ + NADPH + O2 -> 13-hydroxy-alpha-tocotrienol + H2O + NADP+ in the endoplasmic reticulum. MAR06427 (EC 1.14.13.30), encoded by CYP4F11 or CYP4F22 or CYP4F2 or CYP4F8 or CYP4F3. PMID 11997390, 10191290, 12368403, 11997390, 10191290, 12368403. MetaNetX MNXR103914. Closed in the default model.
- 13-hydroxy-alpha-tocotrienol + H+ + 2 NADPH + 2 O2 -> 13-carboxy-alpha-tocotrienol + 3 H2O + 2 NADP+ in the endoplasmic reticulum. MAR06429 (EC 1.14.13.30), encoded by CYP4F11 or CYP4F22 or CYP4F2 or CYP4F8 or CYP4F3. PMID 10191290, 11997390, 12368403, 11997390, 12368403, 10191290. MetaNetX MNXR103886. Closed in the default model.
- 13-carboxy-alpha-tocotrienol + ATP + CoA + 2 H2O + NAD+ -> 11-carboxy-alpha-tocotrienol + AMP + 2 H+ + NADH + PPi + propanoyl-CoA in the mitochondria. MAR06432 (EC 1.1.1.35, 1.3.3.6, 2.3.1.154, 2.3.1.16, 3.1.2.2, 4.2.1.17, 5.1.99.4, 6.2.1.-), encoded by ACAA1 or HSD17B10 or HADHA or ACOX3 or ACOT7 or ACOT8 or ACOT2 or ECHS1 or SLC27A1 or HSD17B4 or BAAT or HADHB or HADH or SLC27A2 or SLC27A3 or AASDH or ACOX1 or ACSF2 or SLC27A4 or ACAA2 or ACSF3 or ACOT4 or ACOT1 or AMACR.
- 11-carboxy-alpha-tocotrienol + ATP + CoA + 2 H2O + NAD+ + O2 -> 9-carboxy-alpha-tocotrienol + acetyl-CoA + AMP + 2 H+ + H2O2 + NADH + PPi in the mitochondria. MAR06433 (EC 1.1.1.35, 1.3.1.34, 1.3.3.6, 2.3.1.16, 3.1.2.2, 3.1.2.27, 4.2.1.17, 5.1.99.4, 5.3.3.8, 6.2.1.-), encoded by ACAA1 or HSD17B10 or HADHA or ACOX3 or ACOT7 or ACOT8 or DECR1 or ACOT2 or ECHS1 or SLC27A1 or HSD17B4 or BAAT or HADHB or HADH or SLC27A2 or SLC27A3 or AASDH or ACOX1 or ACSF2 or SLC27A4 or ACAA2 or ECI1 or ACSF3 or ACOT4 or ACOT1 or ECI2 or AMACR or DECR2.
- 9-carboxy-alpha-tocotrienol + ATP + CoA + 2 H2O + NAD+ -> 7-carboxy-alpha-tocotrienol + AMP + 2 H+ + NADH + PPi + propanoyl-CoA in the mitochondria. MAR06434, no gene assigned.
- 7-carboxy-alpha-tocotrienol + ATP + CoA + 2 H2O + O2 -> 5-carboxy-alpha-chromanol + acetyl-CoA + AMP + H+ + H2O2 + PPi in the mitochondria. MAR06435 (EC 1.1.1.35, 1.3.1.34, 1.3.3.6, 2.3.1.16, 3.1.2.2, 3.1.2.27, 4.2.1.17, 5.1.99.4, 5.3.3.8, 6.2.1.-), encoded by ACAA1 or HSD17B10 or HADHA or ACOX3 or ACOT7 or ACOT8 or DECR1 or ACOT2 or ECHS1 or SLC27A1 or HSD17B4 or BAAT or HADHB or HADH or SLC27A2 or SLC27A3 or AASDH or ACOX1 or ACSF2 or SLC27A4 or ACAA2 or ECI1 or ACSF3 or ACOT4 or ACOT1 or ECI2 or AMACR or DECR2.
- 5-carboxy-alpha-chromanol + ATP + CoA + 2 H2O + NAD+ + O2 -> 3-carboxy-alpha-chromanol + AMP + 2 H+ + H2O2 + NADH + PPi + propanoyl-CoA in the mitochondria. MAR06436 (EC 1.1.1.35, 1.3.3.6, 2.3.1.154, 2.3.1.16, 3.1.2.2, 4.2.1.17, 5.1.99.4, 6.2.1.-), encoded by ACAA1 or HSD17B10 or HADHA or ACOX3 or ACOT7 or ACOT8 or ACOT2 or ECHS1 or SLC27A1 or HSD17B4 or BAAT or HADHB or HADH or SLC27A2 or SLC27A3 or AASDH or ACOX1 or ACSF2 or SLC27A4 or ACAA2 or ACSF3 or ACOT4 or ACOT1 or AMACR.
- gamma-tocotrienol + H+ + NADPH + O2 -> 13-hydroxy-gamma-tocotrienol + H2O + NADP+ in the cytosol. MAR06441 (EC 1.14.13.30), encoded by CYP4F11 or CYP4F22 or CYP4F2 or CYP4F8 or CYP4F3. PMID 11997390, 10191290, 12368403, 11997390, 10191290, 12368403. Closed in the default model.
- 13-hydroxy-gamma-tocotrienol + H+ + 2 NADPH + 2 O2 -> 13-carboxy-gamma-tocotrienol + 3 H2O + 2 NADP+ in the cytosol. MAR06443 (EC 1.14.13.30), encoded by CYP4F11 or CYP4F22 or CYP4F2 or CYP4F8 or CYP4F3. PMID 11997390, 10191290, 12368403, 11997390, 10191290, 12368403. MetaNetX MNXR103906. Closed in the default model.
- gamma-tocotrienol + H+ + NADPH + O2 -> 13-hydroxy-gamma-tocotrienol + H2O + NADP+ in the endoplasmic reticulum. MAR06442 (EC 1.14.13.30), encoded by CYP4F11 or CYP4F22 or CYP4F2 or CYP4F8 or CYP4F3. PMID 11997390, 10191290, 12368403, 11997390, 10191290, 12368403. Closed in the default model.
- 13-hydroxy-gamma-tocotrienol + H+ + 2 NADPH + 2 O2 -> 13-carboxy-gamma-tocotrienol + 3 H2O + 2 NADP+ in the endoplasmic reticulum. MAR06444 (EC 1.14.13.30), encoded by CYP4F11 or CYP4F22 or CYP4F2 or CYP4F8 or CYP4F3. PMID 11997390, 10191290, 12368403, 11997390, 10191290, 12368403. MetaNetX MNXR103906. Closed in the default model.
- 13-carboxy-gamma-tocotrienol + ATP + CoA + 2 H2O + NAD+ -> 11-carboxy-gamma-tocotrienol + AMP + 2 H+ + NADH + PPi + propanoyl-CoA in the mitochondria. MAR06447, no gene assigned. Closed in the default model.
- 11-carboxy-gamma-tocotrienol + ATP + CoA + 2 H2O + NAD+ + O2 -> 9-carboxy-gamma-tocotrienol + acetyl-CoA + AMP + 2 H+ + H2O2 + NADH + PPi in the mitochondria. MAR06448 (EC 1.1.1.35, 1.3.1.34, 1.3.3.6, 2.3.1.16, 3.1.2.2, 3.1.2.27, 4.2.1.17, 5.1.99.4, 5.3.3.8, 6.2.1.-), encoded by ACAA1 or HSD17B10 or HADHA or ACOX3 or ACOT7 or ACOT8 or DECR1 or ACOT2 or ECHS1 or SLC27A1 or HSD17B4 or BAAT or HADHB or HADH or SLC27A2 or SLC27A3 or AASDH or ACOX1 or ACSF2 or SLC27A4 or ACAA2 or ECI1 or ACSF3 or ACOT4 or ACOT1 or ECI2 or AMACR or DECR2. Closed in the default model.
- 9-carboxy-gamma-tocotrienol + ATP + CoA + 2 H2O + NAD+ -> 7-carboxy-gamma-tocotrienol + AMP + 2 H+ + NADH + PPi + propanoyl-CoA in the mitochondria. MAR06450 (EC 1.1.1.35, 1.3.3.6, 2.3.1.154, 2.3.1.16, 3.1.2.2, 4.2.1.17, 5.1.99.4, 6.2.1.-), encoded by ACAA1 or HSD17B10 or HADHA or ACOX3 or ACOT7 or ACOT8 or ACOT2 or ECHS1 or SLC27A1 or HSD17B4 or BAAT or HADHB or HADH or SLC27A2 or SLC27A3 or AASDH or ACOX1 or ACSF2 or SLC27A4 or ACAA2 or ACSF3 or ACOT4 or ACOT1 or AMACR. Closed in the default model.
- 7-carboxy-gamma-tocotrienol + ATP + CoA + 2 H2O + O2 -> 5-carboxy-gamma-chromanol + acetyl-CoA + AMP + H+ + H2O2 + PPi in the mitochondria. MAR06451 (EC 1.1.1.35, 1.3.1.34, 1.3.3.6, 2.3.1.16, 3.1.2.2, 3.1.2.27, 4.2.1.17, 5.1.99.4, 5.3.3.8, 6.2.1.-), encoded by ACAA1 or HSD17B10 or HADHA or ACOX3 or ACOT7 or ACOT8 or DECR1 or ACOT2 or ECHS1 or SLC27A1 or HSD17B4 or BAAT or HADHB or HADH or SLC27A2 or SLC27A3 or AASDH or ACOX1 or ACSF2 or SLC27A4 or ACAA2 or ECI1 or ACSF3 or ACOT4 or ACOT1 or ECI2 or AMACR or DECR2. Closed in the default model.
- 5-carboxy-gamma-chromanol + ATP + CoA + 2 H2O + NAD+ + O2 -> AMP + gamma-carboxyethyl-hydroxychroman + 2 H+ + H2O2 + NADH + PPi + propanoyl-CoA in the mitochondria. MAR06453 (EC 1.1.1.35, 1.3.3.6, 2.3.1.154, 2.3.1.16, 3.1.2.2, 4.2.1.17, 5.1.99.4, 6.2.1.-), encoded by ACAA1 or HSD17B10 or HADHA or ACOX3 or ACOT7 or ACOT8 or ACOT2 or ECHS1 or SLC27A1 or HSD17B4 or BAAT or HADHB or HADH or SLC27A2 or SLC27A3 or AASDH or ACOX1 or ACSF2 or SLC27A4 or ACAA2 or ACSF3 or ACOT4 or ACOT1 or AMACR.
- 5-nitro-gamma-tocopherol <-> gamma-tocopheroxyl-radical + nitrite in the cytosol. MAR06459, no gene assigned. PMID 11890747, 9789014. MetaNetX MNXR103719.
- gamma-tocopheroxyl-radical + H+ <-> gamma-tocopherol in the cytosol. MAR06456, no gene assigned. PMID 9789014.
- 5-nitro-gamma-tocopherol + H2O <-> gamma-tocopherol + H+ + peroxynitrite in the cytosol. MAR06460, no gene assigned. PMID 11890747. MetaNetX MNXR103760.
- gamma-tocopherol + H+ + NADPH + O2 -> 13-hydroxy-gamma-tocopherol + H2O + NADP+ in the cytosol. MAR06464 (EC 1.14.13.30), encoded by CYP4F11 or CYP4F22 or CYP4F2 or CYP4F8 or CYP4F3. PMID 11997390. Rhea 45113, 45112; MetaNetX MNXR103661.
- 13-hydroxy-gamma-tocopherol + H+ + 2 NADPH + 2 O2 -> 13-carboxy-gamma-tocopherol + 3 H2O + 2 NADP+ in the cytosol. MAR06466 (EC 1.14.13.30), encoded by CYP4F11 or CYP4F22 or CYP4F2 or CYP4F8 or CYP4F3. PMID 11997390. MetaNetX MNXR103666.
- gamma-tocopheroxyl-radical + H2O -> 8alpha-hydroxy-gamma-tocopherone + H+ in the cytosol. RE3636C (EC 1.3.3.6), no gene assigned. PMID 10385606, 11722951, 9789014. MetaNetX MNXR103991. Closed in the default model.
- 8alpha-hydroxy-gamma-tocopherone -> gamma-tocopheroxyl-radical + hydroxide in the cytosol. MAR06457, no gene assigned. PMID 10385606, 9789014, 11722951. MetaNetX MNXR103991. Closed in the default model.
- gamma-tocopherol + H+ + NADPH + O2 -> 13-hydroxy-gamma-tocopherol + H2O + NADP+ in the endoplasmic reticulum. MAR06465 (EC 1.14.13.30), encoded by CYP4F11 or CYP4F22 or CYP4F2 or CYP4F8 or CYP4F3. PMID 11997390. Rhea 45113, 45112; MetaNetX MNXR103661. Closed in the default model.
- 13-hydroxy-gamma-tocopherol + H+ + 2 NADPH + 2 O2 -> 13-carboxy-gamma-tocopherol + 3 H2O + 2 NADP+ in the endoplasmic reticulum. MAR06467 (EC 1.14.13.30), encoded by CYP4F11 or CYP4F22 or CYP4F2 or CYP4F8 or CYP4F3. PMID 11997390. MetaNetX MNXR103666. Closed in the default model.
- 13-carboxy-gamma-tocopherol + ATP + CoA + 2 H2O + NAD+ + O2 -> 11-carboxy-gamma-chromanol + AMP + 2 H+ + H2O2 + NADH + PPi + propanoyl-CoA in the mitochondria. MAR06470, no gene assigned.
- 11-carboxy-gamma-chromanol + ATP + CoA + 2 H2O + NAD+ + O2 -> 9-carboxy-gamma-chromanol + acetyl-CoA + AMP + 2 H+ + H2O2 + NADH + PPi in the mitochondria. MAR06471 (EC 1.1.1.35, 1.3.3.6, 2.3.1.154, 2.3.1.16, 3.1.2.2, 4.2.1.17, 5.1.99.4, 6.2.1.-), encoded by ACAA1 or HSD17B10 or HADHA or ACOX3 or ACOT7 or ACOT8 or ACOT2 or ECHS1 or SLC27A1 or HSD17B4 or BAAT or HADHB or HADH or SLC27A2 or SLC27A3 or AASDH or ACOX1 or ACSF2 or SLC27A4 or ACAA2 or ACSF3 or ACOT4 or ACOT1 or AMACR.
- 9-carboxy-gamma-chromanol + ATP + CoA + 2 H2O + NAD+ + O2 -> 7-carboxy-gamma-chromanol + AMP + 2 H+ + H2O2 + NADH + PPi + propanoyl-CoA in the mitochondria. MAR06472 (EC 1.1.1.35, 1.3.3.6, 2.3.1.154, 2.3.1.16, 3.1.2.2, 4.2.1.17, 5.1.99.4, 6.2.1.-), encoded by ACAA1 or HSD17B10 or HADHA or ACOX3 or ACOT7 or ACOT8 or ACOT2 or ECHS1 or SLC27A1 or HSD17B4 or BAAT or HADHB or HADH or SLC27A2 or SLC27A3 or AASDH or ACOX1 or ACSF2 or SLC27A4 or ACAA2 or ACSF3 or ACOT4 or ACOT1 or AMACR.
- 7-carboxy-gamma-chromanol + ATP + CoA + 2 H2O + NAD+ + O2 -> 5-carboxy-gamma-chromanol + acetyl-CoA + AMP + 2 H+ + H2O2 + NADH + PPi in the mitochondria. MAR06473 (EC 1.1.1.35, 1.3.3.6, 2.3.1.154, 2.3.1.16, 3.1.2.2, 4.2.1.17, 5.1.99.4, 6.2.1.-), encoded by ACAA1 or HSD17B10 or HADHA or ACOX3 or ACOT7 or ACOT8 or ACOT2 or ECHS1 or SLC27A1 or HSD17B4 or BAAT or HADHB or HADH or SLC27A2 or SLC27A3 or AASDH or ACOX1 or ACSF2 or SLC27A4 or ACAA2 or ACSF3 or ACOT4 or ACOT1 or AMACR.
- alpha-tocopherol + H+ + NADPH + O2 -> 13-hydroxy-alpha-tocopherol + H2O + NADP+ in the cytosol. MAR06476 (EC 1.14.13.30), encoded by CYP4F11 or CYP4F22 or CYP4F2 or CYP4F8 or CYP4F3. PMID 11997390. MetaNetX MNXR103665.
- 13-hydroxy-alpha-tocopherol + H+ + 2 NADPH + 2 O2 -> 13-carboxy-alpha-tocopherol + 3 H2O + 2 NADP+ in the cytosol. MAR06478 (EC 1.14.13.30), encoded by CYP4F11 or CYP4F22 or CYP4F2 or CYP4F8 or CYP4F3. PMID 11997390. MetaNetX MNXR103662.
- alpha-tocopheryl hydroquinone [cytosol] + ubiquinone [mitochondria] <-> alpha-tocopheryl quinone [cytosol] + ubiquinol [mitochondria]. MAR06500, no gene assigned. PMID 9223282, 9223282. MetaNetX MNXR103652.
- alpha-tocopheryl hydroquinone + ubiquinone <-> alpha-tocopheryl quinone + ubiquinol in the cytosol. RE2327C (EC 1.14.99.10), no gene assigned. PMID 9223282. MetaNetX MNXR103652.
- alpha-tocopherol + H+ + NADPH + O2 -> 13-hydroxy-alpha-tocopherol + H2O + NADP+ in the endoplasmic reticulum. MAR06477 (EC 1.14.13.30), encoded by CYP4F11 or CYP4F22 or CYP4F2 or CYP4F8 or CYP4F3. PMID 11997390. MetaNetX MNXR103665. Closed in the default model.
- 13-hydroxy-alpha-tocopherol + H+ + 2 NADPH + 2 O2 -> 13-carboxy-alpha-tocopherol + 3 H2O + 2 NADP+ in the endoplasmic reticulum. MAR06479 (EC 1.14.13.30), encoded by CYP4F11 or CYP4F22 or CYP4F2 or CYP4F8 or CYP4F3. PMID 11997390. MetaNetX MNXR103662. Closed in the default model.
- 13-carboxy-alpha-tocopherol + ATP + CoA + 2 H2O + NAD+ + O2 -> 11-carboxy-alpha-chromanol + AMP + 2 H+ + H2O2 + NADH + PPi + propanoyl-CoA in the mitochondria. MAR06482, no gene assigned.
- 11-carboxy-alpha-chromanol + ATP + CoA + 2 H2O + NAD+ + O2 -> 9-carboxy-alpha-chromanol + acetyl-CoA + AMP + 2 H+ + H2O2 + NADH + PPi in the mitochondria. MAR06484 (EC 1.1.1.35, 1.3.3.6, 2.3.1.154, 2.3.1.16, 3.1.2.2, 4.2.1.17, 5.1.99.4, 6.2.1.-), encoded by ACAA1 or HSD17B10 or HADHA or ACOX3 or ACOT7 or ACOT8 or ACOT2 or ECHS1 or SLC27A1 or HSD17B4 or BAAT or HADHB or HADH or SLC27A2 or SLC27A3 or AASDH or ACOX1 or ACSF2 or SLC27A4 or ACAA2 or ACSF3 or ACOT4 or ACOT1 or AMACR.
- 9-carboxy-alpha-chromanol + ATP + CoA + 2 H2O + NAD+ + O2 -> 7-carboxy-alpha-chromanol + AMP + 2 H+ + H2O2 + NADH + PPi + propanoyl-CoA in the mitochondria. MAR06486 (EC 1.1.1.35, 1.3.3.6, 2.3.1.154, 2.3.1.16, 3.1.2.2, 4.2.1.17, 5.1.99.4, 6.2.1.-), encoded by ACAA1 or HSD17B10 or HADHA or ACOX3 or ACOT7 or ACOT8 or ACOT2 or ECHS1 or SLC27A1 or HSD17B4 or BAAT or HADHB or HADH or SLC27A2 or SLC27A3 or AASDH or ACOX1 or ACSF2 or SLC27A4 or ACAA2 or ACSF3 or ACOT4 or ACOT1 or AMACR.
- 7-carboxy-alpha-chromanol + ATP + CoA + 2 H2O + NAD+ + O2 -> 5-carboxy-alpha-chromanol + acetyl-CoA + AMP + 2 H+ + H2O2 + NADH + PPi in the mitochondria. MAR06488, no gene assigned.
- gamma-carboxyethyl-hydroxychroman + UDP-glucuronate -> gamma-CEHC-glucuronide + UDP in the cytosol. MAR06490 (EC 2.4.1.17), encoded by UGT2B10 or UGT2A3 or UGT2B28 or UGT3A1 or UGT2B4 or UGT1A6 or UGT3A2 or UGT2B7 or UGT2A1 or UGT2B15 or UGT2B17 or UGT2B11 or UGT1A5 or UGT1A9 or UGT1A1 or UGT1A8 or UGT1A10 or UGT1A3 or UGT1A7 or UGT1A4. PMID 10191290. Closed in the default model.
- gamma-CEHC-glucuronide + H2O <-> gamma-carboxyethyl-hydroxychroman + glucuronate + H+ in the cytosol. MAR06492 (EC 3.2.1.31), encoded by KL or GUSB. PMID 10191290, 10191290.
- 3-carboxy-alpha-chromanol + UDP-glucuronate -> alpha-CEHC-glucuronide + UDP in the cytosol. MAR06495 (EC 2.4.1.17), encoded by UGT2B10 or UGT2A3 or UGT2B28 or UGT3A1 or UGT2B4 or UGT1A6 or UGT3A2 or UGT2B7 or UGT2A1 or UGT2B15 or UGT2B17 or UGT2B11 or UGT1A5 or UGT1A9 or UGT1A1 or UGT1A8 or UGT1A10 or UGT1A3 or UGT1A7 or UGT1A4. PMID 10191290. Closed in the default model.
- alpha-CEHC-glucuronide + H2O -> 3-carboxy-alpha-chromanol + glucuronate + H+ in the cytosol. MAR06496 (EC 3.2.1.31), encoded by KL or GUSB. PMID 10191290, 11818531, 11087858, 10690708. Closed in the default model.

Genes: CYP4F11, CYP4F22, CYP4F2, CYP4F8, CYP4F3, ACAA1, HSD17B10, HADHA, ACOX3, ACOT7, ACOT8, ACOT2, ECHS1, SLC27A1, HSD17B4, BAAT, HADHB, HADH, SLC27A2, SLC27A3, AASDH, ACOX1, ACSF2, SLC27A4, ACAA2, ACSF3, ACOT4, ACOT1, AMACR, DECR1, ECI1, ECI2, DECR2, UGT2B10, UGT2A3, UGT2B28, UGT3A1, UGT2B4, UGT1A6, UGT3A2, UGT2B7, UGT2A1, UGT2B15, UGT2B17, UGT2B11, UGT1A5, UGT1A9, UGT1A1, UGT1A8, UGT1A10, UGT1A3, UGT1A7, UGT1A4, KL, GUSB